Porphyrin and chlorophyll metabolism in Prosthecochloris aestuarii DSM 271
Subsystem of KBase model GCF_000020625.1, a genome-scale metabolic model of Prosthecochloris aestuarii DSM 271. It holds 42 reactions and 39 genes.
The model file names no subsystems; reactions are grouped by the subsystem or pathway that their identifiers have in BiGG, VMH, KEGG or MetaCyc, so a group may be only a fragment of its pathway.

1. Uroporphyrinogen I carboxy-lyase (rxn03384_c0), EC 4.1.1.37
   4 H+ + UroporphyrinogenI <-> 4 CO2 + CoproporphyrinogenI  (cytosol)
   Genes: PAES_RS01250
   KEGG R04972

2. chlorophyllide-a:NADP+ oxidoreductase (rxn04159_c0), EC 1.3.1.75
   NADPH + H+ + Divinyl chlorophyllide a <-> NADP + Chlorophyllide  (cytosol)
   Genes: PAES_RS06090 and PAES_RS06175
   KEGG R06272

3. ATP-dependent ferredoxin:protochlorophyllide-a 7,8-oxidoreductase (rxn04160_c0), EC 1.18.-.-, 1.3.7.7
   H2O + ATP + H+ + Protochlorophyllide <-> ADP + Phosphate + Chlorophyllide  (cytosol)
   Genes: PAES_RS10120 or PAES_RS10115 or PAES_RS10110
   KEGG R06282

4. chlorophyllide-a:phytyl-diphosphate phytyltransferase (rxn04161_c0), EC 2.5.1.62
   H+ + Chlorophyllide + Phytyl diphosphate <-> PPi + Chlorophyll a  (cytosol)
   Genes: PAES_RS02710 and PAES_RS09975 and PAES_RS06965
   KEGG R06284

5. S-Adenosyl-L-methionine:precorrin-4 C20-methyltransferase (rxn02775_c0), EC 2.1.1.130
   S-Adenosyl-L-methionine + Precorrin 2 <-> S-Adenosyl-homocysteine + H+ + Precorrin 3A  (cytosol)
   Genes: PAES_RS06470
   KEGG R03948

6. cobalt-precorrin-4 methyltransferase (rxn04048_c0), EC 2.1.1.133
   S-Adenosyl-L-methionine + Cobalt-precorrin 4 <-> S-Adenosyl-homocysteine + H+ + Cobalt-precorrin 5  (cytosol)
   Genes: PAES_RS06455
   KEGG R05810

7. S-adenosyl-L-methionine:precorrin-4 C11 methyltransferase (rxn03514_c0), EC 2.1.1.133
   S-Adenosyl-L-methionine + Precorrin 4 <-> S-Adenosyl-homocysteine + H+ + Precorrin 5  (cytosol)
   Genes: PAES_RS06455
   KEGG R05181

8. S-Adenosyl-L-methionine:precorrin-3B C17-methyltransferase (rxn03513_c0), EC 2.1.1.131
   S-Adenosyl-L-methionine + Precorrin 3B <-> S-Adenosyl-homocysteine + 2 H+ + Precorrin 4  (cytosol)
   Genes: PAES_RS06465
   KEGG R05180

9. precorrin-3B C17-methyltransferase (rxn04047_c0), EC 2.1.1.131
   S-Adenosyl-L-methionine + Cobalt-precorrin 3 <-> S-Adenosyl-homocysteine + Cobalt-precorrin 4  (cytosol)
   Genes: PAES_RS06465
   KEGG R05809

10. S-adenosyl-L-methionine:magnesium-protoporphyrin-IX O-methyltransferase (rxn02959_c0), EC 2.1.1.11
   S-Adenosyl-L-methionine + Mg-protoporphyrin IX <-> S-Adenosyl-homocysteine + Mg-Protoporphyrin IX 13-monomethyl ester  (cytosol)
   Genes: PAES_RS09855
   KEGG R04237

11. 5-aminolevulinate hydro-lyase (adding 5-aminolevulinate and cyclizing; porphobilinogen-forming) (rxn00029_c0), EC 4.2.1.24
   2 5-Aminolevulinate -> 2 H2O + H+ + Porphobilinogen  (cytosol)
   Genes: PAES_RS07730
   KEGG R00036

12. porphobilinogen:(4-[2-carboxyethyl]-3-[carboxymethyl]pyrrol-2-yl)methyltransferase (hydrolysing) (rxn00060_c0), EC 2.5.1.61, 4.3.1.8
   H2O + 4 Porphobilinogen -> 4 NH3 + Hydroxymethylbilane  (cytosol)
   Genes: PAES_RS07695
   KEGG R00084

13. Hydroxymethylbilane hydro-lyase(cyclizing) (rxn02264_c0), EC 4.2.1.75
   Hydroxymethylbilane <-> H2O + UroporphyrinogenIII  (cytosol)
   Genes: PAES_RS07700
   KEGG R03165

14. Uroporphyrinogen-III carboxy-lyase (rxn02288_c0), EC 4.1.1.37
   4 H+ + UroporphyrinogenIII <-> 4 CO2 + CoproporphyrinogenIII  (cytosol)
   Genes: PAES_RS01250
   KEGG R03197

15. coproporphyrinogen-III:S-adenosyl-L-methionine oxidoreductase(decarboxylating) (rxn04704_c0), EC 1.3.98.3, 1.3.99.22
   2 S-Adenosyl-L-methionine + CoproporphyrinogenIII <-> 2 CO2 + 2 L-Methionine + ProtoporphyrinogenIX + 2 5'-Deoxyadenosine  (cytosol)
   Genes: PAES_RS02980
   KEGG R06895

16. Coproporphyrinogen:oxygen oxidoreductase(decarboxylating) (rxn02303_c0), EC 1.3.3.3
   O2 + 2 H+ + CoproporphyrinogenIII <-> 2 H2O + 2 CO2 + ProtoporphyrinogenIX  (cytosol)
   Genes: PAES_RS10065
   KEGG R03220

17. Protoporphyrinogen-IX:oxygen oxidoreductase (rxn02304_c0), EC 1.3.3.4
   3 O2 + 2 ProtoporphyrinogenIX <-> 6 H2O + 2 Protoporphyrin  (cytosol)
   Genes: PAES_RS09655
   KEGG R03222

18. Magnesium-protoporphyrin IX chelatase (rxn02733_c0), EC 6.6.1.1
   H2O + ATP + Mg + Protoporphyrin <-> ADP + Phosphate + 3 H+ + Mg-protoporphyrin IX  (cytosol)
   Genes: PAES_RS07185 or (PAES_RS09825 and PAES_RS09850 and PAES_RS07175) or PAES_RS07180
   KEGG R03877

19. protoheme ferro-lyase (protoporphyrin-forming) (rxn00224_c0), EC 4.99.1.1
   Protoporphyrin + Fe2+ <-> Heme + 2 H+  (cytosol)
   Genes: PAES_RS07055 and PAES_RS04220
   KEGG R00310

20. L-threonine-O-3-phosphate carboxy-lyase (rxn04385_c0), EC 4.1.1.81
   H+ + L-Threonine phosphate -> CO2 + (R)-1-Aminopropan-2-yl phosphate  (cytosol)
   Genes: PAES_RS06365
   KEGG R06530

21. adenosylcobyric acid:(R)-1-aminopropan-2-yl phosphate ligase (rxn04384_c0), EC 6.3.1.10
   ATP + (R)-1-Aminopropan-2-yl phosphate + Adenosylcobyric acid <-> ADP + Phosphate + H+ + Adenosyl cobinamide phosphate  (cytosol)
   Genes: PAES_RS06360
   KEGG R06529

22. Adenosyl cobinamide kinase (rxn03536_c0), EC 2.7.1.156
   ATP + Adenosyl cobinamide <-> ADP + H+ + Adenosyl cobinamide phosphate  (cytosol)
   Genes: PAES_RS06295
   KEGG R05221

23. Adenosyl cobinamide phosphate guanyltransferase (rxn03537_c0), EC 2.7.7.62
   GTP + Adenosyl cobinamide phosphate <-> PPi + H+ + Adenosylcobinamide-GDP  (cytosol)
   Genes: PAES_RS06295
   KEGG R05222

24. Adenosylcobalamin 5'-phosphate synthase (rxn03538_c0), EC 2.7.8.26
   alpha-Ribazole + Adenosylcobinamide-GDP <-> H+ + GMP + Calomide  (cytosol)
   Genes: PAES_RS06275
   KEGG R05223

25. rxn04413 (rxn04413_c0), EC 2.7.1.156
   GTP + Adenosyl cobinamide <-> GDP + H+ + Adenosyl cobinamide phosphate  (cytosol)
   Genes: PAES_RS06295
   KEGG R06558

26. (S)-4-Amino-5-oxopentanoate 4,5-aminomutase (rxn01629_c0), EC 5.4.3.8
   5-Aminolevulinate <-> L-Glutamate1-semialdehyde  (cytosol)
   Genes: PAES_RS00970
   KEGG R02272

27. L-glutamate-semialdehyde: NADP+ oxidoreductase(L-glutamyl-tRNA(Glu)-forming) (rxn06591_c0), EC 1.2.1.70
   NADPH + H+ + L-Glutamyl-tRNA-Glu <-> NADP + L-Glutamate1-semialdehyde + tRNA-Glu  (cytosol)
   Genes: PAES_RS07690
   KEGG R04109

28. L-Glutamate:tRNA(Glu) ligase (AMP-forming) (rxn06937_c0), EC 6.1.1.17, 6.1.1.24
   ATP + L-Glutamate + tRNA-Glu -> PPi + AMP + H+ + L-Glutamyl-tRNA-Glu  (cytosol)
   Genes: PAES_RS08900
   KEGG R05578

29. adenosylcobyric acid synthase (glutamine-hydrolysing) (rxn03540_c0), EC 6.3.5.10
   4 H2O + 4 ATP + 4 L-Glutamine + Adenosyl cobyrinate diamide <-> 4 ADP + 4 Phosphate + 4 L-Glutamate + 4 H+ + Adenosylcobyric acid  (cytosol)
   Genes: PAES_RS06370
   KEGG R05225

30. adenosylcobinamide amidohydrolase (rxn03541_c0), EC 3.5.1.90
   1-Aminopropan-2-ol + Adenosylcobyric acid <-> H2O + Adenosyl cobinamide  (cytosol)
   Genes: PAES_RS06490
   KEGG R05226

31. adenosylcobyric acid:(R)-1-aminopropan-2-ol ligase (ADP-forming) (rxn05054_c0), EC 6.3.1.10
   ATP + 1-Aminopropan-2-ol + Adenosylcobyric acid <-> ADP + Phosphate + H+ + Adenosyl cobinamide  (cytosol)
   Genes: PAES_RS06360
   KEGG R07302

32. precorrin-8X methylmutase (rxn04052_c0), EC 5.4.1.2, 5.4.99.60
   2 H+ + Cobalt-precorrin 8 <-> Cobyrinate  (cytosol)
   Genes: PAES_RS06465
   KEGG R05814

33. chlorophyllide-a:NADP+ oxidoreductase (rxn04705_c0), EC 1.3.1.75
   NADPH + H+ + Divinylprotochlorophyllide <-> NADP + Protochlorophyllide  (cytosol)
   Genes: PAES_RS06090 and PAES_RS06175
   KEGG R06896

34. rxn04158 (rxn04158_c0)
   2 H+ + Divinylprotochlorophyllide <-> Protochlorophyllide  (cytosol)
   Genes: PAES_RS10085
   KEGG R06271

35. cob(II)yrinic acid-a,c-diamide:FMN oxidoreductase (rxn11650_c0), EC 1.16.8.1
   FMNH2 + 2 Cob(II)yrinate diamide <-> FMN + 3 H+ + 2 Cob(I)yrinate diamide  (cytosol)
   Genes: PAES_RS06375
   KEGG R05218

36. Nicotinate-nucleotide:dimethylbenzimidazole phospho-D-ribosyltransferase (rxn02897_c0), EC 2.4.2.21
   Nicotinate ribonucleotide + Dimethylbenzimidazole <-> H+ + Niacin + alpha-Ribazole 5'-phosphate  (cytosol)
   Genes: PAES_RS06285
   KEGG R04148

37. alpha-ribazole 5-phosphate phosphatase (rxn03150_c0), EC 3.1.3.73
   H2O + alpha-Ribazole 5'-phosphate -> Phosphate + alpha-Ribazole  (cytosol)
   KEGG R04594

38. S-Adenosyl-L-methionine:uroporphyrin-III C-methyltransferase (rxn02056_c0), EC 4.99.1.4
   2 H+ + Siroheme <-> Sirohydrochlorin + Fe2+  (cytosol)
   Genes: PAES_RS06475
   KEGG R02864

39. sirohydrochlorin cobalt-lyase (rxn04045_c0), EC 4.99.1.3
   Co2+ + Sirohydrochlorin <-> 2 H+ + Cobalt-precorrin 2  (cytosol)
   Genes: PAES_RS06475
   KEGG R05807

40. Precorrin 8X 11,12-methylmutase (rxn03512_c0), EC 5.4.1.2, 5.4.99.61
   3 H+ + Precorrin 8 <-> Hydrogenobyrinate  (cytosol)
   Genes: PAES_RS06465
   KEGG R05177

41. ATP:cobinamide Cobeta-adenosyltransferase (rxn05029_c0), EC 2.5.1.17
   ATP + H+ + Cobinamide -> Triphosphate + Adenosyl cobinamide  (cytosol)
   KEGG R07268

42. S-Adenosyl-L-methionine:uroporphyrin-III C-methyltransferase (rxn02774_c0), EC 1.3.1.76
   NAD + Precorrin 2 -> NADH + 2 H+ + Sirohydrochlorin  (cytosol)
   KEGG R03947